Genome-scale model of Yarrowia lipolytica W29 (yhong075-sketch/iyali26_gem): Nicotinate and nicotinamide metabolism
Organism: Yarrowia lipolytica
19 reactions and 16 genes.

reaction | equation | compartment | EC | gene rule | PMID
NAD kinase | NAD + ATP + H+_p+1 -> NADP(+)_C21H28N7O17P3 + ADP | mitochondria | 2.7.1.23 | COBRAProtein501 [YALI1E28545g] or YALI1_E32908g [YALI1E32908g] or YALI1_E21312g [YALI1E21312g] | -
NADH kinase | NADH + ATP -> NADPH + ADP | cytoplasm | 2.7.1.86 | COBRAProtein501 [YALI1E28545g] or YALI1_E32908g [YALI1E32908g] | -
NADH kinase mitochondrial | NADH + ATP -> NADPH + ADP | mitochondria | 2.7.1.86 | COBRAProtein501 [YALI1E28545g] or YALI1_E32908g [YALI1E32908g] or YALI1_E21312g [YALI1E21312g] | -
NAPRtase | 3 H+_p+1 + nicotinate + PRPP -> diphosphate + nicotinic acid D-ribonucleotide | mitochondria | 2.4.2.11, 6.3.4.21 | YALI1_B00214g [YALI1B00214g] | -
nicotinate-nucleotide diphosphorylase (carboxylating) | 3 H+_p+1 + PRPP + quinolinate -> CO2 + diphosphate + nicotinic acid D-ribonucleotide | mitochondria | 2.4.2.19 | YALI1_E08382g [YALI1E08382g] | -
NAD kinase | NAD + ATP + H+_p+1 -> NADP(+)_C21H28N7O17P3 + ADP | cytoplasm | 2.7.1.23 | COBRAProtein501 [YALI1E28545g] or YALI1_E32908g [YALI1E32908g] | -
NAD synthase | H2O + L-glutamine + ATP + deamido-NAD(+) -> L-glutamate + AMP + NAD + diphosphate | cytoplasm | 6.3.5.1 | YALI1_A21156g [YALI1A21156g] | -
NAPRtase | 5 H+_p+1 + PRPP + nicotinate -> diphosphate + nicotinate D-ribonucleotide | cytoplasm | 2.4.2.11, 6.3.4.21 | YALI1_B00214g [YALI1B00214g] | -
nicotinate-nucleotide adenylyltransferase | ATP + nicotinate D-ribonucleotide -> diphosphate + deamido-NAD(+) | cytoplasm | 2.7.7.1, 2.7.7.18 | COBRAProtein538 [YALI1E30400g] or YALI1_A20611g [YALI1A20611g] | -
nucleotidase (nicotinate D-ribonucleotide) | H2O + nicotinate D-ribonucleotide -> phosphate + nicotinate D-ribonucleoside | cytoplasm | 3.1.3.5 | COBRAProtein871 [YALI1A07887g] or YALI1_C27229g [YALI1C27229g] | -
purine-nucleoside phosphorylase (nicotinate) | phosphate + nicotinate D-ribonucleoside <-> H+_p+1 + nicotinate + alpha-D-ribose 1-phosphate | cytoplasm | 2.4.2.1 | YALI1_F37714g [YALI1F37714g] | -
nicotinate-nucleotide diphosphorylase (carboxylating) | 5 H+_p+1 + PRPP + quinolinate -> CO2 + diphosphate + nicotinate D-ribonucleotide | cytoplasm | 2.4.2.19 | YALI1_E08382g [YALI1E08382g] | -
nucleotidase (NMN) | H2O + NMN + H+_p+1 -> phosphate + nicotinamide ribose | cytoplasm | 3.1.3.5 | COBRAProtein871 [YALI1A07887g] or YALI1_C27229g [YALI1C27229g] | -
purine-nucleoside phosphorylase | phosphate + nicotinamide ribose -> H+_p+1 + nicotinamide + alpha-D-ribose 1-phosphate | cytoplasm | 2.4.2.1, 2.4.2.28 | YALI1_F05220g [YALI1F05220g] and YALI1_F37714g [YALI1F37714g] and COBRAProtein56 [YALI1B17871g] | -
nicotinamidase | H2O + nicotinamide -> ammonium + nicotinate | cytoplasm | 3.5.1.19, 3.5.1.4 | COBRAProtein536 [YALI1A22129g] | -
nicotinamide N-methyltransferase | S-adenosyl-L-methionine + nicotinamide -> S-adenosyl-L-homocysteine + 1-methylnicotinamide | cytoplasm | 2.1.1.1, 2.1.1.- | COBRAProtein537 [YALI1A09408g] | -
ribosylnicotinamide kinase | ATP + nicotinamide ribose -> H+_p+1 + ADP + NMN | cytoplasm | 2.7.1.22 | YALI1_B19348g [YALI1B19348g] | -
nicotinamide-nucleotide adenylyltransferase | ATP + NMN -> NAD + diphosphate | cytoplasm | 2.7.7.18, 2.7.7.1 | COBRAProtein538 [YALI1E30400g] or YALI1_A20611g [YALI1A20611g] | -
nicotinate riboside kinase | ATP + nicotinate D-ribonucleoside -> H+_p+1 + ADP + nicotinate D-ribonucleotide | cytoplasm | 2.7.1.22 | YALI1_B19348g [YALI1B19348g] | -

Genes: COBRAProtein501, YALI1_E32908g, YALI1_E21312g, YALI1_A21156g, YALI1_B00214g, COBRAProtein536, COBRAProtein537, COBRAProtein538, YALI1_A20611g, YALI1_E08382g, YALI1_F05220g, YALI1_F37714g, COBRAProtein56, YALI1_B19348g, COBRAProtein871, YALI1_C27229g